One subsystem of SRR9220446.asm1 (Gibbons-Lab/2021_microbiome_course_data), a genome-scale metabolic model of an organism or community that the file does not name: 63 reactions and 74 genes.
The model file names no subsystems; reactions are grouped by the subsystem or pathway that their identifiers have in BiGG, VMH, KEGG or MetaCyc, so a group may be only a fragment of its pathway.

1. 4 aminobutyrate reversible transport in via proton symport
   4-Aminobutanoate [extracellular space] + H+ [extracellular space] -> 4-Aminobutanoate [cytosol] + H+ [cytosol]
   Genes: k141_111_505

2. Acetaldehyde reversible transport
   Acetaldehyde [extracellular space] <-> Acetaldehyde [cytosol]
   Genes: none (spontaneous)

3. N-acetyl-D-mannosamine transport via PTS
   N-Acetyl-D-mannosamine [extracellular space] + Phosphoenolpyruvate [cytosol] -> N-Acetyl-D-mannosamine 6-phosphate [cytosol] + Pyruvate [cytosol]
   Genes: k141_113_142 or k141_29_8

4. Acetate transporter
   Acetate [extracellular space] -> Acetate [cytosol]
   Genes: k141_104_187

5. 2 oxoglutarate reversible transport via symport
   2-Oxoglutarate [extracellular space] + H+ [extracellular space] -> 2-Oxoglutarate [cytosol] + H+ [cytosol]
   Genes: k141_111_63 or k141_34_88 or k141_98_1

6. L alanine reversible transport via proton symport
   L-Alanine [extracellular space] + H+ [extracellular space] -> L-Alanine [cytosol] + H+ [cytosol]
   Genes: k141_100_5 or k141_104_184 or k141_64_186

7. Alanine-Sodium symporter
   L-Alanine [extracellular space] + Sodium [extracellular space] -> L-Alanine [cytosol] + Sodium [cytosol]
   Genes: k141_100_5 or k141_104_184 or k141_119_62

8. L arganine reversible transport via proton symport
   L-Arginine [extracellular space] + H+ [extracellular space] -> L-Arginine [cytosol] + H+ [cytosol]
   Genes: k141_119_62 or k141_51_365 or k141_64_186

9. ARGtiDF
   L-Arginine [extracellular space] <-> L-Arginine [cytosol]
   Genes: k141_119_62

10. Benzoate transport (diffusion)
   Benzoate [extracellular space] <-> Benzoate [cytosol]
   Genes: none (spontaneous)

11. Choline transport via proton symport
   Choline [extracellular space] + H+ [extracellular space] -> Choline [cytosol] + H+ [cytosol]
   Genes: k141_102_8 or k141_51_171 or k141_91_31

12. CO2 transporter via diffusion
   CO2 [extracellular space] <-> CO2 [cytosol]
   Genes: k141_53_8 (can also be spontaneous)

13. L cysteine reversible transport via proton symport
   L-Cysteine [extracellular space] + H+ [extracellular space] -> L-Cysteine [cytosol] + H+ [cytosol]
   Genes: k141_51_241

14. Cytidine transport in via sodium symport
   Cytidine [extracellular space] + Sodium [extracellular space] -> Cytidine [cytosol] + Sodium [cytosol]
   Genes: k141_113_128 or k141_64_194

15. Deoxyadenosine transport in via proton symport
   Deoxyadenosine [extracellular space] + H+ [extracellular space] -> Deoxyadenosine [cytosol] + H+ [cytosol]
   Genes: k141_113_128 or k141_64_194

16. Deoxycytidine transport in via proton symport
   Deoxycytidine [extracellular space] + H+ [extracellular space] -> Deoxycytidine [cytosol] + H+ [cytosol]
   Genes: k141_113_128 or k141_64_191 or k141_64_194

17. Deoxyguanosine transport in via proton symport
   Deoxyguanosine [extracellular space] + H+ [extracellular space] -> Deoxyguanosine [cytosol] + H+ [cytosol]
   Genes: k141_113_128

18. Deoxyinosine transport in via proton symport
   Deoxyinosine [extracellular space] + H+ [extracellular space] -> Deoxyinosine [cytosol] + H+ [cytosol]
   Genes: k141_113_128

19. Deoxyribose transport via ABC system
   ATP [cytosol] + Deoxyribose [extracellular space] + H2O [cytosol] -> ADP [cytosol] + Deoxyribose [cytosol] + H+ [cytosol] + Phosphate [cytosol]
   Genes: k141_62_5 and k141_62_6 and k141_62_7 and k141_62_8

20. Deoxyuridine transport in via proton symport
   Deoxyuridine [extracellular space] + H+ [extracellular space] -> Deoxyuridine [cytosol] + H+ [cytosol]
   Genes: k141_113_128 or k141_64_194

21. D lactate transport via proton symport
   H+ [extracellular space] + D-Lactate [extracellular space] -> H+ [cytosol] + D-Lactate [cytosol]
   Genes: k141_111_154

22. Ethanolamine transport via diffusion  extracellular
   Ethanolamine [extracellular space] <-> Ethanolamine [cytosol]
   Genes: k141_113_185

23. Iron  II  transport
   Fe2+ [extracellular space] -> Fe2+ [cytosol]
   Genes: k141_16_45 or k141_19_12 or k141_19_130 or k141_61_33

24. Formate transport via diffusion
   Formate [cytosol] -> Formate [extracellular space]
   Genes: k141_115_37

25. Fructose transport via PEP:Pyr PTS (f6p generating)
   D-Fructose [extracellular space] + Phosphoenolpyruvate [cytosol] -> D-Fructose 6-phosphate [cytosol] + Pyruvate [cytosol]
   Genes: k141_64_197 or (k141_112_130 and k141_64_197) or (k141_112_132 and k141_51_152) or (k141_16_83 and k141_16_84) or (k141_112_132 and k141_122_14 and k141_51_152) or (k141_112_133 and k141_122_15 and k141_51_152) or (k141_112_132 and k141_122_14 and k141_51_152 and k141_51_154)

26. Fumarate transport via proton symport (2 H)
   Fumarate [extracellular space] + 2 H+ [extracellular space] -> Fumarate [cytosol] + 2 H+ [cytosol]
   Genes: k141_73_166

27. D-glucose transport in via proton symport
   D-Glucose [extracellular space] + H+ [extracellular space] -> D-Glucose [cytosol] + H+ [cytosol]
   Genes: k141_111_367 or k141_62_76

28. L glutamine reversible transport via proton symport
   L-Glutamine [extracellular space] + H+ [extracellular space] -> L-Glutamine [cytosol] + H+ [cytosol]
   Genes: k141_64_186

29. Glyceraldehyde facilitated diffusion
   D-Glyceraldehyde [extracellular space] <-> D-Glyceraldehyde [cytosol]
   Genes: k141_16_58 or k141_53_8

30. Glycolate transport via proton symport, reversible
   Glycolate [extracellular space] + H+ [extracellular space] -> Glycolate [cytosol] + H+ [cytosol]
   Genes: k141_111_154 or k141_73_90

31. Glycerol transport via channel
   Glycerol [cytosol] <-> Glycerol [extracellular space]
   Genes: k141_16_58 or k141_53_8

32. Glycine reversible transport via proton symport
   Glycine [extracellular space] + H+ [extracellular space] -> Glycine [cytosol] + H+ [cytosol]
   Genes: k141_100_5 or k141_104_184 or k141_42_2 or k141_64_186

33. Glycine transport via sodium symport
   Glycine [extracellular space] + Sodium [extracellular space] -> Glycine [cytosol] + Sodium [cytosol]
   Genes: k141_104_184

34. Guanine transport
   Guanine [extracellular space] <-> Guanine [cytosol]
   Genes: k141_119_74

35. Guanine reversible transport via proton symport
   Guanine [extracellular space] + H+ [extracellular space] -> Guanine [cytosol] + H+ [cytosol]
   Genes: k141_62_42 or k141_73_4

36. H2O transport via diffusion
   H2O [extracellular space] <-> H2O [cytosol]
   Genes: k141_16_58 or k141_53_8 or k141_62_76 (can also be spontaneous)

37. Hypoxanthine reversible transport via proton symport
   H+ [extracellular space] + Hypoxanthine [extracellular space] -> H+ [cytosol] + Hypoxanthine [cytosol]
   Genes: k141_62_42 or k141_73_4

38. L lysine reversible transport via proton symport
   H+ [extracellular space] + L-Lysine [extracellular space] -> H+ [cytosol] + L-Lysine [cytosol]
   Genes: k141_64_186

39. LYStiDF
   L-Lysine [extracellular space] <-> L-Lysine [cytosol]
   Genes: k141_119_62 or k141_64_186

40. L lactate reversible transport via proton symport
   H+ [extracellular space] + L-Lactate [extracellular space] -> H+ [cytosol] + L-Lactate [cytosol]
   Genes: k141_111_154 or k141_54_19 or k141_73_90

41. Maltotetraose transport via ABC system, EC 3.6.3
   ATP [cytosol] + H2O [cytosol] + Maltotetraose [extracellular space] -> ADP [cytosol] + H+ [cytosol] + Maltotetraose [cytosol] + Phosphate [cytosol]
   Genes: k141_122_27 and k141_122_28 and k141_122_29

42. Maltose transport in via proton symport
   H+ [extracellular space] + Maltose [extracellular space] -> H+ [cytosol] + Maltose [cytosol]
   Genes: k141_104_221

43. Malate transport via proton symport (2 H)
   2 H+ [extracellular space] + L-Malate [extracellular space] -> 2 H+ [cytosol] + L-Malate [cytosol]
   Genes: k141_73_166

44. D mannose transport in via proton symport
   H+ [extracellular space] + D-Mannose [extracellular space] -> H+ [cytosol] + D-Mannose [cytosol]
   Genes: k141_104_221 or k141_111_206

45. Sodium transport (uniport)
   Sodium [extracellular space] -> Sodium [cytosol]
   Genes: k141_122_60 or k141_62_76

46. Sodium proton antiporter  HNA is 11
   H+ [extracellular space] + Sodium [cytosol] -> H+ [cytosol] + Sodium [extracellular space]
   Genes: k141_104_193 or k141_113_27 or k141_119_69 or k141_122_60

47. Ammonia reversible transport
   Ammonium [extracellular space] <-> Ammonium [cytosol]
   Genes: k141_119_95 or k141_16_58

48. Nmntp
   H+ [extracellular space] + NMN [extracellular space] -> H+ [cytosol] + NMN [cytosol]
   Genes: k141_34_107

49. Phosphate reversible transport via symport
   H+ [extracellular space] + Phosphate [extracellular space] -> H+ [cytosol] + Phosphate [cytosol]
   Genes: k141_111_134 or k141_111_398

50. Pantothenate reversible transport via proton symport
   H+ [extracellular space] + (R)-Pantothenate [extracellular space] -> H+ [cytosol] + (R)-Pantothenate [cytosol]
   Genes: k141_122_62

51. L proline reversible transport via proton symport
   H+ [extracellular space] + L-Proline [extracellular space] -> H+ [cytosol] + L-Proline [cytosol]
   Genes: k141_112_16 or k141_119_147 or k141_122_107 or k141_18_8 or k141_98_1

52. Na+/Proline-L symporter
   Sodium [extracellular space] + L-Proline [extracellular space] -> Sodium [cytosol] + L-Proline [cytosol]
   Genes: k141_18_8

53. Pyruvate transport in via proton symport
   H+ [extracellular space] + Pyruvate [extracellular space] -> H+ [cytosol] + Pyruvate [cytosol]
   Genes: k141_111_398

54. Succinate transport via proton symport
   H+ [extracellular space] + Succinate [extracellular space] -> H+ [cytosol] + Succinate [cytosol]
   Genes: k141_122_135 or k141_34_88 or k141_73_166

55. Thymidine transport in via sodium symport
   Sodium [extracellular space] + Thymidine [extracellular space] -> Sodium [cytosol] + Thymidine [cytosol]
   Genes: k141_113_128 or k141_64_194

56. Thymine reversible transport via facilated diffusion
   Thymine [extracellular space] <-> Thymine [cytosol]
   Genes: k141_119_74

57. Uracil transport via facilated diffusion
   Uracil [extracellular space] <-> Uracil [cytosol]
   Genes: k141_113_231 or k141_119_74

58. Urea transport via facilitate diffusion
   Urea [extracellular space] <-> Urea [cytosol]
   Genes: k141_16_58 or k141_53_8 or k141_62_76

59. Uridine transport in via proton symport
   H+ [extracellular space] + Uridine [extracellular space] -> H+ [cytosol] + Uridine [cytosol]
   Genes: k141_113_128 or k141_64_191 or k141_64_194

60. D xylose reversible transport
   D-Xylose [extracellular space] <-> D-Xylose [cytosol]
   Genes: k141_73_19 or (k141_112_125 and k141_51_152 and k141_51_154)

61. Ornithine transport via diffusion
   Ornithine [extracellular space] <-> Ornithine [cytosol]
   Genes: k141_119_62

62. Putrescine/ornithine antiporter
   Ornithine [cytosol] + Putrescine [extracellular space] <-> Ornithine [extracellular space] + Putrescine [cytosol]
   Genes: k141_122_138

63. Orntithine reversible transport in via proton symport
   H+ [extracellular space] + Ornithine [extracellular space] -> H+ [cytosol] + Ornithine [cytosol]
   Genes: k141_64_186

Genes: k141_111_505, k141_113_142, k141_29_8, k141_104_187, k141_111_63, k141_34_88, k141_98_1, k141_100_5, k141_104_184, k141_64_186, k141_119_62, k141_51_365, k141_102_8, k141_51_171, k141_91_31, k141_53_8, k141_51_241, k141_113_128, k141_64_194, k141_64_191, k141_62_5, k141_62_6, k141_62_7, k141_62_8, k141_111_154, k141_113_185, k141_16_45, k141_19_12, k141_19_130, k141_61_33, k141_115_37, k141_64_197, k141_112_130, k141_112_132, k141_51_152, k141_16_83, k141_16_84, k141_122_14, k141_112_133, k141_122_15, k141_51_154, k141_73_166, k141_111_367, k141_62_76, k141_16_58, k141_73_90, k141_42_2, k141_119_74, k141_62_42, k141_73_4, k141_54_19, k141_122_27, k141_122_28, k141_122_29, k141_104_221, k141_111_206, k141_122_60, k141_104_193, k141_113_27, k141_119_69, k141_119_95, k141_34_107, k141_111_134, k141_111_398, k141_122_62, k141_112_16, k141_119_147, k141_122_107, k141_18_8, k141_122_138, k141_122_135, k141_113_231, k141_73_19, k141_112_125

Subsystem: Transport, extracellular